Transport, Inner Membrane in Marinobacter adhaerens HP15 (part 1 of 2)
Subsystem of Marinobacter-adhaerens-HP15-M9 (27410/course-materials), a genome-scale metabolic model of Marinobacter adhaerens HP15. It holds 154 reactions and 118 genes.
The model file names no subsystems; reactions are grouped by the subsystem or pathway that their identifiers have in BiGG, VMH, KEGG or MetaCyc, so a group may be only a fragment of its pathway.

1. 2-Acyl-sn-glycero-3-phosphoethanolamine (n-C12:0) transporter via facilitated diffusion (periplasm) (2AGPE120tipp)
   2-Acyl-sn-glycero-3-phosphoethanolamine (n-C12:0) [periplasm] -> 2-Acyl-sn-glycero-3-phosphoethanolamine (n-C12:0) [cytosol]

2. 2-Acyl-sn-glycero-3-phosphoethanolamine (n-C14:0) transporter via facilitated diffusion (periplasm) (2AGPE140tipp)
   2-Acyl-sn-glycero-3-phosphoethanolamine (n-C14:0) [periplasm] -> 2-Acyl-sn-glycero-3-phosphoethanolamine (n-C14:0) [cytosol]

3. 2-Acyl-sn-glycero-3-phosphoethanolamine (n-C14:1) transporter via facilitated diffusion (periplasm) (2AGPE141tipp)
   2-Acyl-sn-glycero-3-phosphoethanolamine (n-C14:1) [periplasm] -> 2-Acyl-sn-glycero-3-phosphoethanolamine (n-C14:1) [cytosol]

4. 2-Acyl-sn-glycero-3-phosphoethanolamine (n-C16:0) transporter via facilitated diffusion (periplasm) (2AGPE160tipp)
   2-Acyl-sn-glycero-3-phosphoethanolamine (n-C16:0) [periplasm] -> 2-Acyl-sn-glycero-3-phosphoethanolamine (n-C16:0) [cytosol]

5. 2-Acyl-sn-glycero-3-phosphoethanolamine (n-C16:1) transporter via facilitated diffusion (periplasm) (2AGPE161tipp)
   2-Acyl-sn-glycero-3-phosphoethanolamine (n-C16:1) [periplasm] -> 2-Acyl-sn-glycero-3-phosphoethanolamine (n-C16:1) [cytosol]

6. 2-Acyl-sn-glycero-3-phosphoethanolamine (n-C18:0) transporter via facilitated diffusion (periplasm) (2AGPE180tipp)
   2-Acyl-sn-glycero-3-phosphoethanolamine (n-C18:0) [periplasm] -> 2-Acyl-sn-glycero-3-phosphoethanolamine (n-C18:0) [cytosol]

7. 2-Acyl-sn-glycero-3-phosphoethanolamine (n-C18:1) transporter via facilitated diffusion (periplasm) (2AGPE181tipp)
   2-Acyl-sn-glycero-3-phosphoethanolamine (n-C18:1) [periplasm] -> 2-Acyl-sn-glycero-3-phosphoethanolamine (n-C18:1) [cytosol]

8. 2-Acyl-sn-glycero-3-phosphoglycerol (n-C12:0) transporter via facilitated diffusion (periplasm) (2AGPG120tipp)
   2-Acyl-sn-glycero-3-phosphoglycerol (n-C12:0) [periplasm] -> 2-Acyl-sn-glycero-3-phosphoglycerol (n-C12:0) [cytosol]

9. 2-Acyl-sn-glycero-3-phosphoglycerol (n-C14:0) transporter via facilitated diffusion (periplasm) (2AGPG140tipp)
   2-Acyl-sn-glycero-3-phosphoglycerol (n-C14:0) [periplasm] -> 2-Acyl-sn-glycero-3-phosphoglycerol (n-C14:0) [cytosol]

10. 2-Acyl-sn-glycero-3-phosphoglycerol (n-C14:1) transporter via facilitated diffusion (periplasm) (2AGPG141tipp)
   2-Acyl-sn-glycero-3-phosphoglycerol (n-C14:1) [periplasm] -> 2-Acyl-sn-glycero-3-phosphoglycerol (n-C14:1) [cytosol]

11. 2-Acyl-sn-glycero-3-phosphoglycerol (n-C16:0) transporter via facilitated diffusion (periplasm) (2AGPG160tipp)
   2-Acyl-sn-glycero-3-phosphoglycerol (n-C16:0) [periplasm] -> 2-Acyl-sn-glycero-3-phosphoglycerol (n-C16:0) [cytosol]

12. 2-Acyl-sn-glycero-3-phosphoglycerol (n-C16:1) transporter via facilitated diffusion (periplasm) (2AGPG161tipp)
   2-Acyl-sn-glycero-3-phosphoglycerol (n-C16:1) [periplasm] -> 2-Acyl-sn-glycero-3-phosphoglycerol (n-C16:1) [cytosol]

13. 2-Acyl-sn-glycero-3-phosphoglycerol (n-C18:0) transporter via facilitated diffusion (periplasm) (2AGPG180tipp)
   2-Acyl-sn-glycero-3-phosphoglycerol (n-C18:0) [periplasm] -> 2-Acyl-sn-glycero-3-phosphoglycerol (n-C18:0) [cytosol]

14. 2-Acyl-sn-glycero-3-phosphoglycerol (n-C18:1) transporter via facilitated diffusion (periplasm) (2AGPG181tipp)
   2-Acyl-sn-glycero-3-phosphoglycerol (n-C18:1) [periplasm] -> 2-Acyl-sn-glycero-3-phosphoglycerol (n-C18:1) [cytosol]

15. H+/Isovalerate symport (periplasm) (3MBt2pp)
   H+ [periplasm] + 3-Methylbutanoic acid [periplasm] -> H+ [cytosol] + 3-Methylbutanoic acid [cytosol]
   Genes: KQ249_RS10395 [WP_014576696_1]

16. Na+/Isovalerate symport (periplasm) (3MBt4pp)
   Sodium [periplasm] + 3-Methylbutanoic acid [periplasm] -> Sodium [cytosol] + 3-Methylbutanoic acid [cytosol]
   Genes: KQ249_RS10395 [WP_014576696_1]

17. N-Acetyl-D-glucosamine transport via PEP:Pyr PTS  (periplasm) (ACGAptspp)
   Phosphoenolpyruvate [cytosol] + N-Acetyl-D-glucosamine [periplasm] -> N-Acetyl-D-glucosamine 6-phosphate [cytosol] + Pyruvate [cytosol]
   Genes: KQ249_RS16380 [WP_008170151_1] or (KQ249_RS16380 [WP_008170151_1] and ptsP [WP_014576019_1])

18. Pyruvate reversible transport via proton symport (periplasm) (PYRt2rpp)
   H+ [periplasm] + Pyruvate [periplasm] <-> H+ [cytosol] + Pyruvate [cytosol]
   Genes: KQ249_RS10395 [WP_014576696_1]

19. Acetate reversible transport via proton symport (periplasm) (ACt2rpp)
   Acetate [periplasm] + H+ [periplasm] <-> Acetate [cytosol] + H+ [cytosol]
   Genes: KQ249_RS10395 [WP_014576696_1]

20. Na+/Acetate symport (periplasm) (ACt4pp)
   Acetate [periplasm] + Sodium [periplasm] <-> Acetate [cytosol] + Sodium [cytosol]
   Genes: KQ249_RS10395 [WP_014576696_1]

21. Adenine transport via proton symport (reversible) (periplasm) (ADEt2rpp)
   Adenine [periplasm] + H+ [periplasm] <-> Adenine [cytosol] + H+ [cytosol]
   Genes: KQ249_RS16845 [WP_014577837_1]

22. D-alanyl-D-alanine (DalaDala) transport via ABC system (periplasm) (ALAALAabcpp)
   ATP [cytosol] + H2O [cytosol] + D-Alanyl-D-alanine [periplasm] -> ADP [cytosol] + D-Alanyl-D-alanine [cytosol] + H+ [cytosol] + Phosphate [cytosol]
   Genes: WP_014578063.1 or KQ249_RS05095 [WP_041644890_1] or (WP_014578063.1 and KQ249_RS05095 [WP_041644890_1]) or (KQ249_RS05105 [WP_014575819_1] and KQ249_RS05110 [WP_014575820_1] and KQ249_RS05090 [WP_041644889_1] and KQ249_RS05095 [WP_041644890_1]) or (KQ249_RS05100 [WP_014575818_1] and KQ249_RS05105 [WP_014575819_1] and KQ249_RS05110 [WP_014575820_1] and KQ249_RS05090 [WP_041644889_1] and KQ249_RS05095 [WP_041644890_1]) or (KQ249_RS05105 [WP_014575819_1] and KQ249_RS05110 [WP_014575820_1] and WP_014578063.1 and KQ249_RS05095 [WP_041644890_1] and KQ249_RS18120 [WP_041645492_1])

23. Arsenite transporter via sodium antiport (periplasm) (ASO3t4pp)
   Arsenite [cytosol] + Sodium [periplasm] -> Sodium [cytosol] + Arsenite [periplasm]
   Genes: arsB [WP_014578580_1]

24. L-aspartate transport via ABC system (periplasm) (ASPabcpp), EC 3.6.3.21
   ATP [cytosol] + H2O [cytosol] + L-Aspartate [periplasm] -> ADP [cytosol] + L-Aspartate [cytosol] + H+ [cytosol] + Phosphate [cytosol]
   Genes: KQ249_RS18675 [WP_014578169_1] or KQ249_RS03890 [WP_014579241_1] or (KQ249_RS15105 [WP_014577526_1] and KQ249_RS15115 [WP_014577528_1] and KQ249_RS15110 [WP_041645302_1] and KQ249_RS15120 [WP_041645303_1])

25. L-aspartate transport in via proton symport (periplasm) (ASPt2pp)
   L-Aspartate [periplasm] + H+ [periplasm] -> L-Aspartate [cytosol] + H+ [cytosol]
   Genes: KQ249_RS17480 [WP_041645455_1]

26. Butanol transport via proton symport (periplasm) (BTOHt2rpp)
   H+ [periplasm] + Butanol [periplasm] <-> H+ [cytosol] + Butanol [cytosol]

27. Butyrate transport via proton symport, reversible (periplasm) (BUTt2rpp)
   Butyrate (n-C4:0) [periplasm] + H+ [periplasm] <-> Butyrate (n-C4:0) [cytosol] + H+ [cytosol]
   Genes: KQ249_RS10395 [WP_014576696_1]

28. Butyrate transport via sodium symport (periplasm) (BUTt4pp)
   Butyrate (n-C4:0) [periplasm] + Sodium [periplasm] -> Butyrate (n-C4:0) [cytosol] + Sodium [cytosol]
   Genes: KQ249_RS10395 [WP_014576696_1]

29. Calcium transport via ABC system (periplasm) (CA2abcpp), EC 3.6.3.8
   ATP [cytosol] + H2O [cytosol] + Calcium [periplasm] -> ADP [cytosol] + Calcium [cytosol] + H+ [cytosol] + Phosphate [cytosol]
   Genes: KQ249_RS00170 [WP_014578548_1]

30. L-Cysteinylglycine (Cys-Gly) transport via ABC system (periplasm) (CGLYabcpp)
   ATP [cytosol] + H2O [cytosol] + Cys-Gly [periplasm] -> ADP [cytosol] + Cys-Gly [cytosol] + H+ [cytosol] + Phosphate [cytosol]
   Genes: (KQ249_RS05105 [WP_014575819_1] and KQ249_RS05110 [WP_014575820_1] and KQ249_RS05090 [WP_041644889_1] and KQ249_RS05095 [WP_041644890_1]) or (KQ249_RS05100 [WP_014575818_1] and KQ249_RS05105 [WP_014575819_1] and KQ249_RS05110 [WP_014575820_1] and KQ249_RS05090 [WP_041644889_1] and KQ249_RS05095 [WP_041644890_1]) or (KQ249_RS05105 [WP_014575819_1] and KQ249_RS05110 [WP_014575820_1] and WP_014578063.1 and KQ249_RS05095 [WP_041644890_1] and KQ249_RS18120 [WP_041645492_1])

31. Choline transport via ABC system (periplasm) (CHLabcpp)
   ATP [cytosol] + H2O [cytosol] + Choline [periplasm] -> ADP [cytosol] + Choline [cytosol] + H+ [cytosol] + Phosphate [cytosol]
   Genes: (KQ249_RS09085 [WP_014576472_1] and KQ249_RS09090 [WP_014576473_1] and KQ249_RS09095 [WP_014576474_1]) or (KQ249_RS09085 [WP_014576472_1] and KQ249_RS09095 [WP_014576474_1] and osmF [WP_049784460_1]) or (KQ249_RS09085 [WP_014576472_1] and KQ249_RS09090 [WP_014576473_1] and KQ249_RS09095 [WP_014576474_1] and osmF [WP_049784460_1])

32. CO2 transporter via diffusion (periplasm) (CO2tpp)
   CO2 [periplasm] <-> CO2 [cytosol]
   Genes: none (spontaneous)

33. P-cresol transport out via proton antiport (periplasm) (CRESt2ipp)
   P-Cresol [cytosol] + H+ [periplasm] -> H+ [cytosol] + P-Cresol [periplasm]

34. L-carnitine transport via ABC system (periplasm) (CRNabcpp)
   ATP [cytosol] + H2O [cytosol] + L-Carnitine [periplasm] -> ADP [cytosol] + L-Carnitine [cytosol] + H+ [cytosol] + Phosphate [cytosol]
   Genes: KQ249_RS20480 [WP_008173411_1] or (KQ249_RS20480 [WP_008173411_1] and KQ249_RS20485 [WP_014578493_1])

35. L-carnitine outward transport (H+ antiport) (CRNt2rpp)
   L-Carnitine [periplasm] + H+ [periplasm] <-> L-Carnitine [cytosol] + H+ [cytosol]
   Genes: KQ249_RS10900 [WP_156484280_1]

36. D-carnitine transport via ABC system (periplasm) (CRNDabcpp)
   ATP [cytosol] + H2O [cytosol] + D-Carnitine [periplasm] -> ADP [cytosol] + D-Carnitine [cytosol] + H+ [cytosol] + Phosphate [cytosol]
   Genes: KQ249_RS20480 [WP_008173411_1] or (KQ249_RS20480 [WP_008173411_1] and KQ249_RS20485 [WP_014578493_1])

37. D-carnitine outward transport (H+ antiport) (CRNDt2rpp)
   D-Carnitine [periplasm] + H+ [periplasm] <-> D-Carnitine [cytosol] + H+ [cytosol]
   Genes: KQ249_RS10900 [WP_156484280_1]

38. Cytosine transport in via proton symport (periplasm) (CSNt2pp)
   Cytosine [periplasm] + H+ [periplasm] -> Cytosine [cytosol] + H+ [cytosol]
   Genes: codB [WP_014578033_1] or codB [WP_049784501_1]

39. Crotonobetaine transport via ABC system (periplasm) (CTBTabcpp)
   ATP [cytosol] + H2O [cytosol] + Crotonobetaine [periplasm] -> ADP [cytosol] + Crotonobetaine [cytosol] + H+ [cytosol] + Phosphate [cytosol]
   Genes: KQ249_RS20480 [WP_008173411_1] or (KQ249_RS20480 [WP_008173411_1] and KQ249_RS20485 [WP_014578493_1])

40. Cronobetaine outward transport (H+ antiport) (CTBTt2rpp)
   Crotonobetaine [periplasm] + H+ [periplasm] <-> Crotonobetaine [cytosol] + H+ [cytosol]
   Genes: KQ249_RS10900 [WP_156484280_1]

41. Copper transport via ABC system (periplasm) (CUabcpp), EC 3.6.3.4
   ATP [cytosol] + H2O [cytosol] + Cu2+ [periplasm] -> ADP [cytosol] + Cu2+ [cytosol] + H+ [cytosol] + Phosphate [cytosol]
   Genes: ettA [WP_014576039_1]

42. D-alanine transport in via proton symport (periplasm) (DALAt2pp)
   D-Alanine [periplasm] + H+ [periplasm] -> D-Alanine [cytosol] + H+ [cytosol]

43. Ethanol reversible transport via diffusion (periplasm) (ETOHtrpp)
   Ethanol [periplasm] <-> Ethanol [cytosol]
   Genes: none (spontaneous)

44. Enterochelin transport2 via ABC system periplasm (FEENTER2tpp)
   ATP [cytosol] + Enterochelin [cytosol] + H2O [cytosol] -> ADP [cytosol] + H+ [cytosol] + Phosphate [cytosol] + Enterochelin [periplasm]
   Genes: KQ249_RS08345 [WP_014576329_1]

45. Formamide transport (FOAMtrpp)
   Formamide [cytosol] <-> Formamide [periplasm]

46. Fructose transport via PEP:Pyr PTS (f6p generating) (periplasm) (FRUpts2pp)
   Phosphoenolpyruvate [cytosol] + D-Fructose [periplasm] -> D-Fructose 6-phosphate [cytosol] + Pyruvate [cytosol]
   Genes: KQ249_RS16380 [WP_008170151_1] or (KQ249_RS16380 [WP_008170151_1] and ptsP [WP_014576019_1])

47. D-fructose transport via PEP:Pyr PTS (periplasm) (FRUptspp)
   Phosphoenolpyruvate [cytosol] + D-Fructose [periplasm] -> D-Fructose 1-phosphate [cytosol] + Pyruvate [cytosol]
   Genes: KQ249_RS16380 [WP_008170151_1] or (KQ249_RS16380 [WP_008170151_1] and ptsP [WP_014576019_1]) or (KQ249_RS16380 [WP_008170151_1] and ptsP [WP_014576019_1] and KQ249_RS01915 [WP_014578857_1])

48. Sn-glycerol-3-phosphoethanolamine transport via ABC system (periplasm) (G3PEabcpp)
   ATP [cytosol] + H2O [cytosol] + Sn-Glycero-3-phosphoethanolamine [periplasm] -> ADP [cytosol] + Sn-Glycero-3-phosphoethanolamine [cytosol] + H+ [cytosol] + Phosphate [cytosol]
   Genes: KQ249_RS14935 [WP_014577502_1]

49. Sn-glycerol-3-phosphoglycerol transport via ABC system (periplasm) (G3PGabcpp)
   ATP [cytosol] + H2O [cytosol] + Glycerophosphoglycerol [periplasm] -> ADP [cytosol] + Glycerophosphoglycerol [cytosol] + H+ [cytosol] + Phosphate [cytosol]
   Genes: KQ249_RS14935 [WP_014577502_1]

50. D-glucose transport via ABC system (periplasm) (GLCabcpp), EC 3.6.3.17
   ATP [cytosol] + H2O [cytosol] + D-Glucose [periplasm] -> ADP [cytosol] + D-Glucose [cytosol] + H+ [cytosol] + Phosphate [cytosol]
   Genes: KQ249_RS18855 [WP_014578202_1] and KQ249_RS18860 [WP_014578203_1] and KQ249_RS18865 [WP_014578204_1] and KQ249_RS18870 [WP_041645557_1]

51. D-glucose transport via PEP:Pyr PTS (periplasm) (GLCptspp)
   Phosphoenolpyruvate [cytosol] + D-Glucose [periplasm] -> D-Glucose 6-phosphate [cytosol] + Pyruvate [cytosol]
   Genes: KQ249_RS16380 [WP_008170151_1] or (KQ249_RS16380 [WP_008170151_1] and ptsP [WP_014576019_1])

52. D-glucuronate transport via proton symport, reversible (periplasm) (GLCURt2rpp)
   D-Glucuronate [periplasm] + H+ [periplasm] <-> D-Glucuronate [cytosol] + H+ [cytosol]

53. L-glutamate transport via ABC system (periplasm) (GLUabcpp), EC 3.6.3.21
   ATP [cytosol] + H2O [cytosol] + L-Glutamate [periplasm] -> ADP [cytosol] + L-Glutamate [cytosol] + H+ [cytosol] + Phosphate [cytosol]
   Genes: KQ249_RS18675 [WP_014578169_1] or KQ249_RS03890 [WP_014579241_1] or (KQ249_RS15105 [WP_014577526_1] and KQ249_RS15115 [WP_014577528_1] and KQ249_RS15110 [WP_041645302_1] and KQ249_RS15120 [WP_041645303_1])

54. L-glutamate transport via proton symport, reversible (periplasm) (GLUt2rpp)
   L-Glutamate [periplasm] + H+ [periplasm] <-> L-Glutamate [cytosol] + H+ [cytosol]
   Genes: KQ249_RS17480 [WP_041645455_1] or (KQ249_RS20235 [WP_008173316_1] and KQ249_RS20240 [WP_014578453_1])

55. Glycine betaine transport via ABC system (periplasm) (GLYBabcpp)
   ATP [cytosol] + H2O [cytosol] + Glycine betaine [periplasm] -> ADP [cytosol] + Glycine betaine [cytosol] + H+ [cytosol] + Phosphate [cytosol]
   Genes: (KQ249_RS09090 [WP_014576473_1] and KQ249_RS09095 [WP_014576474_1]) or (KQ249_RS09085 [WP_014576472_1] and KQ249_RS09090 [WP_014576473_1] and KQ249_RS09095 [WP_014576474_1]) or (KQ249_RS09085 [WP_014576472_1] and KQ249_RS09095 [WP_014576474_1] and osmF [WP_049784460_1]) or (KQ249_RS09085 [WP_014576472_1] and KQ249_RS09090 [WP_014576473_1] and KQ249_RS09095 [WP_014576474_1] and osmF [WP_049784460_1])

56. Glycine betaine transport via proton symport (periplasm) (GLYBt2pp)
   Glycine betaine [periplasm] + H+ [periplasm] -> Glycine betaine [cytosol] + H+ [cytosol]
   Genes: KQ249_RS10900 [WP_156484280_1]

57. Sn-Glycerol 3-phosphate transport via ABC system (periplasm) (GLYC3Pabcpp), EC 3.6.3.20
   ATP [cytosol] + H2O [cytosol] + Glycerol 3-phosphate [periplasm] -> ADP [cytosol] + Glycerol 3-phosphate [cytosol] + H+ [cytosol] + Phosphate [cytosol]
   Genes: KQ249_RS14935 [WP_014577502_1]

58. Glycerol transport via channel (periplasm) (GLYCtpp)
   Glycerol [cytosol] <-> Glycerol [periplasm]
   Genes: none (spontaneous)

59. Guanine transport via diffusion (periplasm) (GUAtpp)
   Guanine [periplasm] <-> Guanine [cytosol]

60. H2O transport via diffusion (periplasm) (H2Otpp)
   H2O [periplasm] <-> H2O [cytosol]
   Genes: none (spontaneous)

61. Hydrogen transport diffusion (periplasm) (H2tpp)
   H2 [periplasm] <-> H2 [cytosol]
   Genes: none (spontaneous)

62. Hexanoate transport via proton symport, reversible (periplasm) (HEXt2rpp)
   H+ [periplasm] + Hexanoate (n-C6:0) [periplasm] <-> H+ [cytosol] + Hexanoate (n-C6:0) [cytosol]

63. L-histidine transport via ABC system (periplasm) (HISabcpp), EC 3.6.3.21
   ATP [cytosol] + H2O [cytosol] + L-Histidine [periplasm] -> ADP [cytosol] + H+ [cytosol] + L-Histidine [cytosol] + Phosphate [cytosol]
   Genes: KQ249_RS18675 [WP_014578169_1] or KQ249_RS19250 [WP_014578261_1] or (KQ249_RS08765 [WP_008175919_1] and urtB [WP_014578133_1]) or (KQ249_RS19250 [WP_014578261_1] and KQ249_RS19260 [WP_041645587_1]) or (KQ249_RS15105 [WP_014577526_1] and KQ249_RS15115 [WP_014577528_1] and KQ249_RS15110 [WP_041645302_1] and KQ249_RS15120 [WP_041645303_1])

64. L-isoleucine transport via ABC system (periplasm) (ILEabcpp)
   ATP [cytosol] + H2O [cytosol] + L-Isoleucine [periplasm] -> ADP [cytosol] + H+ [cytosol] + L-Isoleucine [cytosol] + Phosphate [cytosol]
   Genes: (KQ249_RS19390 [WP_008171549_1] and livG [WP_014578286_1] and KQ249_RS03715 [WP_014579206_1]) or (KQ249_RS19390 [WP_008171549_1] and livH [WP_014578284_1] and livG [WP_014578286_1] and KQ249_RS03715 [WP_014579206_1]) or (KQ249_RS19390 [WP_008171549_1] and livG [WP_014578286_1] and KQ249_RS03715 [WP_014579206_1] and KQ249_RS14195 [WP_041645275_1]) or (KQ249_RS15105 [WP_014577526_1] and KQ249_RS15115 [WP_014577528_1] and KQ249_RS15110 [WP_041645302_1] and KQ249_RS15120 [WP_041645303_1]) or (WP_014577970.1 and KQ249_RS17625 [WP_014577971_1] and urtB [WP_014578806_1] and KQ249_RS03700 [WP_014579203_1]) or (KQ249_RS19390 [WP_008171549_1] and KQ249_RS19370 [WP_014578283_1] and livH [WP_014578284_1] and KQ249_RS19380 [WP_014578285_1] and livG [WP_014578286_1]) or (KQ249_RS17620 [WP_008173788_1] and WP_014577970.1 and KQ249_RS17625 [WP_014577971_1] and KQ249_RS17630 [WP_014577972_1] and KQ249_RS17635 [WP_014577973_1])

65. Isethionate transport via ABC system (periplasm) (ISETACabcpp)
   ATP [cytosol] + H2O [cytosol] + Isethionic acid [periplasm] -> ADP [cytosol] + H+ [cytosol] + Isethionic acid [cytosol] + Phosphate [cytosol]
   Genes: KQ249_RS19795 [WP_008171002_1] or KQ249_RS19800 [WP_014578369_1] or WP_049784498.1 or (KQ249_RS12785 [WP_014577108_1] and KQ249_RS00455 [WP_041645704_1]) or (KQ249_RS19750 [WP_014578360_1] and KQ249_RS19800 [WP_014578369_1]) or (KQ249_RS19795 [WP_008171002_1] and KQ249_RS19750 [WP_014578360_1] and KQ249_RS19800 [WP_014578369_1])

66. KDO(2)-lipid IV A transport via ABC system (periplasm) (K2L4Aabcpp)
   ATP [cytosol] + H2O [cytosol] + KDO(2)-lipid IV(A) [cytosol] -> ADP [cytosol] + H+ [cytosol] + Phosphate [cytosol] + KDO(2)-lipid IV(A) [periplasm]
   Genes: KQ249_RS01840 [WP_008176603_1] or KQ249_RS08345 [WP_014576329_1]

67. L-leucine transport via ABC system (periplasm) (LEUabcpp)
   ATP [cytosol] + H2O [cytosol] + L-Leucine [periplasm] -> ADP [cytosol] + H+ [cytosol] + L-Leucine [cytosol] + Phosphate [cytosol]
   Genes: (KQ249_RS08765 [WP_008175919_1] and urtB [WP_014578133_1]) or (KQ249_RS19390 [WP_008171549_1] and KQ249_RS19370 [WP_014578283_1] and livG [WP_014578286_1]) or (KQ249_RS19390 [WP_008171549_1] and livH [WP_014578284_1] and livG [WP_014578286_1]) or (KQ249_RS19390 [WP_008171549_1] and livG [WP_014578286_1] and KQ249_RS03715 [WP_014579206_1]) or (KQ249_RS19390 [WP_008171549_1] and KQ249_RS19370 [WP_014578283_1] and livH [WP_014578284_1] and livG [WP_014578286_1]) or (KQ249_RS19390 [WP_008171549_1] and KQ249_RS19370 [WP_014578283_1] and livG [WP_014578286_1] and KQ249_RS14195 [WP_041645275_1]) or (KQ249_RS19390 [WP_008171549_1] and livH [WP_014578284_1] and KQ249_RS19380 [WP_014578285_1] and livG [WP_014578286_1]) or (KQ249_RS19390 [WP_008171549_1] and livH [WP_014578284_1] and livG [WP_014578286_1] and KQ249_RS03715 [WP_014579206_1]) or (KQ249_RS19390 [WP_008171549_1] and livG [WP_014578286_1] and KQ249_RS03715 [WP_014579206_1] and KQ249_RS14195 [WP_041645275_1]) or (KQ249_RS15105 [WP_014577526_1] and KQ249_RS15115 [WP_014577528_1] and KQ249_RS15110 [WP_041645302_1] and KQ249_RS15120 [WP_041645303_1]) or (WP_014577970.1 and KQ249_RS17625 [WP_014577971_1] and urtB [WP_014578806_1] and KQ249_RS03700 [WP_014579203_1]) or (KQ249_RS19390 [WP_008171549_1] and KQ249_RS19370 [WP_014578283_1] and livH [WP_014578284_1] and KQ249_RS19380 [WP_014578285_1] and livG [WP_014578286_1]) or (KQ249_RS17620 [WP_008173788_1] and WP_014577970.1 and KQ249_RS17625 [WP_014577971_1] and KQ249_RS17630 [WP_014577972_1] and KQ249_RS17635 [WP_014577973_1])

68. Maltohexaose transport via ABC system (periplasm) (MALTHXabcpp)
   ATP [cytosol] + H2O [cytosol] + Maltohexaose [periplasm] -> ADP [cytosol] + H+ [cytosol] + Maltohexaose [cytosol] + Phosphate [cytosol]
   Genes: KQ249_RS14935 [WP_014577502_1]

69. Methanol reversible transport via diffusion (periplasm) (MEOHtrpp)
   Methanol [periplasm] <-> Methanol [cytosol]
   Genes: none (spontaneous)

70. L-methionine transport via ABC system (periplasm) (METabcpp)
   ATP [cytosol] + H2O [cytosol] + L-Methionine [periplasm] -> ADP [cytosol] + H+ [cytosol] + L-Methionine [cytosol] + Phosphate [cytosol]
   Genes: KQ249_RS02790 [WP_008176987_1] or (KQ249_RS02790 [WP_008176987_1] and KQ249_RS02800 [WP_014579024_1]) or (KQ249_RS15105 [WP_014577526_1] and KQ249_RS15115 [WP_014577528_1] and KQ249_RS15110 [WP_041645302_1] and KQ249_RS15120 [WP_041645303_1])

71. Manganese (Mn+2) transport in via proton symport (periplasm) (MNt2pp)
   H+ [periplasm] + Mn2+ [periplasm] -> H+ [cytosol] + Mn2+ [cytosol]
   Genes: ettA [WP_014576039_1]

72. Methanesulfonate transport via ABC system (periplasm) (MSO3abcpp)
   ATP [cytosol] + H2O [cytosol] + Methanesulfonate [periplasm] -> ADP [cytosol] + H+ [cytosol] + Methanesulfonate [cytosol] + Phosphate [cytosol]
   Genes: KQ249_RS19795 [WP_008171002_1] or KQ249_RS19800 [WP_014578369_1] or WP_049784498.1 or (KQ249_RS12785 [WP_014577108_1] and KQ249_RS00455 [WP_041645704_1])

73. XYLtpp (M_XYLtpp)
   M-Xylene [periplasm] <-> M-Xylene [cytosol]

74. Nitrate transport via ABC system (periplasm) (NO3abcpp), EC 3.6.3.26
   ATP [cytosol] + H2O [cytosol] + Nitrate [periplasm] -> ADP [cytosol] + H+ [cytosol] + Nitrate [cytosol] + Phosphate [cytosol]
   Genes: KQ249_RS09180 [WP_014576490_1] and KQ249_RS09190 [WP_014576491_1]

75. Ornithine transport via ABC system (periplasm) (ORNabcpp), EC 3.6.3.21
   ATP [cytosol] + H2O [cytosol] + Ornithine [periplasm] -> ADP [cytosol] + H+ [cytosol] + Ornithine [cytosol] + Phosphate [cytosol]
   Genes: KQ249_RS19250 [WP_014578261_1] or (KQ249_RS19250 [WP_014578261_1] and KQ249_RS19260 [WP_041645587_1]) or (KQ249_RS19265 [WP_008169264_1] and KQ249_RS19250 [WP_014578261_1] and KQ249_RS19260 [WP_041645587_1])

76. Phosphatidate transport via ABC system (n-C12:0, periplasm) (PA120abcpp)
   ATP [cytosol] + H2O [cytosol] + 1,2-didodecanoyl-sn-glycerol 3-phosphate [cytosol] -> ADP [cytosol] + H+ [cytosol] + Phosphate [cytosol] + 1,2-didodecanoyl-sn-glycerol 3-phosphate [periplasm]
   Genes: KQ249_RS01840 [WP_008176603_1] or KQ249_RS08345 [WP_014576329_1]

77. Phosphatidate transport via ABC system (n-C14:0, periplasm) (PA140abcpp)
   ATP [cytosol] + H2O [cytosol] + 1,2-ditetradecanoyl-sn-glycerol 3-phosphate [cytosol] -> ADP [cytosol] + H+ [cytosol] + Phosphate [cytosol] + 1,2-ditetradecanoyl-sn-glycerol 3-phosphate [periplasm]
   Genes: KQ249_RS01840 [WP_008176603_1] or KQ249_RS08345 [WP_014576329_1]

78. Phosphatidate transport via ABC system (n-C14:1, periplasm) (PA141abcpp)
   ATP [cytosol] + H2O [cytosol] + 1,2-ditetradec-7-enoyl-sn-glycerol 3-phosphate [cytosol] -> ADP [cytosol] + H+ [cytosol] + Phosphate [cytosol] + 1,2-ditetradec-7-enoyl-sn-glycerol 3-phosphate [periplasm]
   Genes: KQ249_RS01840 [WP_008176603_1] or KQ249_RS08345 [WP_014576329_1]

79. Phosphatidate transport via ABC system (n-C16:0, periplasm) (PA160abcpp)
   ATP [cytosol] + H2O [cytosol] + 1,2-dihexadecanoyl-sn-glycerol 3-phosphate [cytosol] -> ADP [cytosol] + H+ [cytosol] + Phosphate [cytosol] + 1,2-dihexadecanoyl-sn-glycerol 3-phosphate [periplasm]
   Genes: KQ249_RS01840 [WP_008176603_1] or KQ249_RS08345 [WP_014576329_1]

80. Phosphatidate transport via ABC system (n-C16:1, periplasm) (PA161abcpp)
   ATP [cytosol] + H2O [cytosol] + 1,2-dihexadec-9-enoyl-sn-glycerol 3-phosphate [cytosol] -> ADP [cytosol] + H+ [cytosol] + Phosphate [cytosol] + 1,2-dihexadec-9-enoyl-sn-glycerol 3-phosphate [periplasm]
   Genes: KQ249_RS01840 [WP_008176603_1] or KQ249_RS08345 [WP_014576329_1]

81. Phosphatidate transport via ABC system (n-C18:0, periplasm) (PA180abcpp)
   ATP [cytosol] + H2O [cytosol] + 1,2-dioctadecanoyl-sn-glycerol 3-phosphate [cytosol] -> ADP [cytosol] + H+ [cytosol] + Phosphate [cytosol] + 1,2-dioctadecanoyl-sn-glycerol 3-phosphate [periplasm]
   Genes: KQ249_RS01840 [WP_008176603_1] or KQ249_RS08345 [WP_014576329_1]

82. Phosphatidate transport via ABC system (n-C18:1, periplasm) (PA181abcpp)
   ATP [cytosol] + H2O [cytosol] + 1,2-dioctadec-11-enoyl-sn-glycerol 3-phosphate [cytosol] -> ADP [cytosol] + H+ [cytosol] + Phosphate [cytosol] + 1,2-dioctadec-11-enoyl-sn-glycerol 3-phosphate [periplasm]
   Genes: KQ249_RS01840 [WP_008176603_1] or KQ249_RS08345 [WP_014576329_1]

83. Phosphatidylethanolamine transport via ABC system (n-C12:0, periplasm) (PE120abcpp)
   ATP [cytosol] + H2O [cytosol] + Phosphatidylethanolamine (didodecanoyl, n-C12:0) [cytosol] -> ADP [cytosol] + H+ [cytosol] + Phosphate [cytosol] + Phosphatidylethanolamine (didodecanoyl, n-C12:0) [periplasm]
   Genes: KQ249_RS01840 [WP_008176603_1] or KQ249_RS08345 [WP_014576329_1] or msbA [WP_014577410_1]